Pyruvate metabolism in Sarcina nov ERR1203932
Subsystem of AGORA2 Sarcina nov ERR1203932, a genome-scale metabolic model of Sarcina nov ERR1203932, version 2.01. It holds 20 reactions and 20 genes.

- Aminoacetaldehyde + H2O + NAD+ <-> Glycine + 2 H+ + NADH in the cytosol. aldehyde dehydrogenase (aminoacetaldehyde, nad[c]) (EC 1.2.1.3), encoded by ERR1203932.contigs.RAST.CDS.1050.
- Acetaldehyde + CoA + NAD+ <-> Acetyl-CoA + H+ + NADH in the cytosol. acetaldehyde dehydrogenase (acetylating) (EC 1.2.1.10), encoded by ERR1203932.contigs.RAST.CDS.906 or ERR1203932.contigs.RAST.CDS.1837.
- Acetyl-CoA + Carboxybiotin-carboxyl-carrier protein -> Holocarboxylase (biotin covalent bound to Lys residue of apoC) + Malonyl-CoA in the cytosol. Acetyl-CoA:carbon-dioxide ligase (ADP-forming) (EC 6.4.1.2), encoded by ERR1203932.contigs.RAST.CDS.2219 and ERR1203932.contigs.RAST.CDS.2218.
- Acetyl-CoA + CO2 + Reduced ferredoxin <-> CoA + Oxidized ferredoxin + H+ + Pyruvate in the cytosol. Pyruvate-flavodoxin oxidoreductase (EC 1.2.7.-) (EC 1.2.7.1), encoded by ERR1203932.contigs.RAST.CDS.2460.
- D-lactate + NAD+ <-> H+ + NADH + Pyruvate in the cytosol. D-Lactate Dehydrogenase (EC 1.1.1.28), encoded by ERR1203932.contigs.RAST.CDS.646.
- CoA + Pyruvate -> Acetyl-CoA + Formate in the cytosol. pyruvate formate lyase (EC 2.3.1.54), encoded by ERR1203932.contigs.RAST.CDS.2242 or ERR1203932.contigs.RAST.CDS.2244.
- Acetyl-CoA + phosphate <-> Acetyl phosphate + CoA in the cytosol. phosphotransacetylase (EC 2.3.1.8), encoded by ERR1203932.contigs.RAST.CDS.2794.
- Acetate + ATP <-> Acetyl phosphate + ADP in the cytosol. acetate kinase (EC 2.7.2.1), encoded by ERR1203932.contigs.RAST.CDS.393 or ERR1203932.contigs.RAST.CDS.2795.
- Acetyl phosphate + H2O -> Acetate + H+ + phosphate in the cytosol. acylphosphatase (2) (EC 3.6.1.7), encoded by ERR1203932.contigs.RAST.CDS.2551.
- D-Glyceraldehyde + H+ + NADH <-> Glycerol + NAD+ in the cytosol. alcohol dehydrogenase (glycerol) (EC 1.1.1.1), encoded by ERR1203932.contigs.RAST.CDS.906 or ERR1203932.contigs.RAST.CDS.454.
- butanol + NAD+ <-> Butanal + H+ + NADH in the cytosol. alcohol dehydrogenase (butanol) (EC 1.1.1.-), encoded by unknown gene and ERR1203932.contigs.RAST.CDS.1795.
- 2 Ferricytochrome c + L-lactate -> 2 Ferrocytochrome C + 2 H+ + Pyruvate in the cytosol. L-Lactate dehydrogenase, irreversible, encoded by ERR1203932.contigs.RAST.CDS.224.
- L-lactate + Ubiquinone-8 -> Pyruvate + Ubiquinol-8 in the cytosol. L-Lactate dehydrogenase (ubiquinone) (EC 1.1.2.3), encoded by ERR1203932.contigs.RAST.CDS.224.
- L-lactate + Menaquinone 8 -> Menaquinol 8 + Pyruvate in the cytosol. L-Lactate dehydrogenase (menaquinone) (EC 1.1.2.3), encoded by ERR1203932.contigs.RAST.CDS.224.
- Dihydroxyacetone phosphate -> methylglyoxal + phosphate in the cytosol. Methylglyoxal Synthase (EC 4.2.3.3), encoded by ERR1203932.contigs.RAST.CDS.2149.
- Reduced glutathione + methylglyoxal -> (R)-S-lactoylglutathionate(1-) in the cytosol. Lactoylglutathione Lyase (EC 4.4.1.5), encoded by ERR1203932.contigs.RAST.CDS.456.
- H2O + (R)-S-lactoylglutathionate(1-) -> Reduced glutathione + H+ + D-lactate in the cytosol. Hydroxyacylglutathione Hydrolase (EC 3.1.2.6), encoded by ERR1203932.contigs.RAST.CDS.2588.
- 2 Ferricytochrome c + D-lactate -> 2 Ferrocytochrome C + 2 H+ + Pyruvate in the cytosol. D-Lactate dehydrogenase irreversible (EC 1.1.2.4, 1.1.2.5), encoded by ERR1203932.contigs.RAST.CDS.646.
- D-lactate + Ubiquinone-8 -> Pyruvate + Ubiquinol-8 in the cytosol. D-lactate dehydrogenase (EC 1.1.2.4), encoded by ERR1203932.contigs.RAST.CDS.646.
- H+ + Oxaloacetate + phosphate <-> CO2 + H2O + Phosphoenolpyruvate in the cytosol. phosphoenolpyruvate carboxylase, reversible (EC 4.1.1.31), encoded by ERR1203932.contigs.RAST.CDS.2237.